31753 (SBRG/Pseudomonas_putida_GEMs): Fatty Acid Metabolism
Organism: an organism or community that the file does not name
140 reactions and 15 genes.
The model file names no subsystems; reactions are grouped by the subsystem or pathway that their identifiers have in BiGG, VMH, KEGG or MetaCyc, so a group may be only a fragment of its pathway.

reaction | equation | compartment | EC | gene rule | PMID
ACOAD26f: acyl CoA dehydrogenase acyl CoA dehydrogenase oleicyl CoA C181d9 | FAD + Octadecenoyl-CoA (n-C18:1CoA) ⇌ FADH2 + Trans cis octadeca 2 9 dienoyl CoA | cytosol | 1.3.99.2 | PP_1893 | -
ECOAH29: 3 hydroxyacyl CoA dehydratase 3 hydroxy 9Z octadecenyl CoA | S 3 hydroxy 9Z octadecenyl CoA ⇌ H2O + Trans cis octadeca 2 9 dienoyl CoA | cytosol | 4.2.1.17 | PP_2136 or PP_2217 | -
ECOAH25: 3 hydroxyacyl CoA dehydratase 3 hydroxy 11Z octadecenyl CoA | 3 hydroxy 11Z octadecenyl CoA ⇌ H2O + Trans cis octadeca 2 11 dienoyl CoA | cytosol | 4.2.1.17 | PP_2136 or PP_2217 | -
ACOAD22f: acyl CoA dehydrogenase vaccenyl CoA | FAD + Vaccenyl coenzyme A ⇌ FADH2 + Trans cis octadeca 2 11 dienoyl CoA | cytosol | 1.3.99.2 | PP_1893 | -
ECOAH26: 3 hydroxyacyl CoA dehydratase 3 hydroxy 9Z hexadecenyl CoA | S 3 hydroxy 9Z hexadecenyl CoA ⇌ H2O + (E)-hexadec-2-enoyl-CoA | cytosol | 4.2.1.17 | PP_2136 or PP_2217 | -
ACOAD23f: acyl CoA dehydrogenase cis hexadec 9 enoyl CoA | FAD + Hexadecenoyl-CoA (n-C16:1CoA) ⇌ FADH2 + (E)-hexadec-2-enoyl-CoA | cytosol | 1.3.99.2 | PP_1893 | -
ECOAH27: 3 hydroxyacyl CoA dehydratase 3 hydroxy 7Z tetradecenyl CoA | S 3 hydroxy 7Z tetradecenyl CoA ⇌ H2O + Trans cis tetradeca 2 7 dienoyl CoA | cytosol | 4.2.1.17 | PP_2136 or PP_2217 | -
ACOAD24f: acyl CoA dehydrogenase cis tetradec 7 enoyl CoA | FAD + Tetradecenoyl-CoA (n-C14:1CoA) ⇌ FADH2 + Trans cis tetradeca 2 7 dienoyl CoA | cytosol | 1.3.99.2 | PP_1893 | -
ECOAH28: 3 hydroxyacyl CoA dehydratase 3 hydroxy 5Z dodedecenyl CoA | S 3 hydroxy 5Z dodedecenyl CoA ⇌ Trans cis dodedeca 2 5 dienoyl CoA + H2O | cytosol | 4.2.1.17 | PP_2136 or PP_2217 | -
ACOAD25f: acyl CoA dehydrogenase cis dodedec 5 enoyl CoA C121d5 | Cis dodedec 5 enoyl CoA + FAD ⇌ Trans cis dodedeca 2 5 dienoyl CoA + FADH2 | cytosol | 1.3.99.2 | PP_1893 | -
ECOAH30: 3 hydroxyacyl CoA dehydratase 3 hydroxy 7Z hexadecenyl CoA | S 3 hydroxy 7Z hexadecenyl CoA ⇌ H2O + Trans cis hexadeca 2 7 dienoyl CoA | cytosol | 4.2.1.17 | PP_2136 or PP_2217 | -
ACOAD27f: acyl CoA dehydrogenase cis hexadec 7 enoyl CoA | FAD + Cis hexadec 7 enoyl CoA ⇌ FADH2 + Trans cis hexadeca 2 7 dienoyl CoA | cytosol | 1.3.99.2 | PP_1893 | -
ECOAH31: 3 hydroxyacyl CoA dehydratase 3 hydroxy 5Z tetradecenyl CoA | 3-hydroxy-(5Z)-dodecenoyl-CoA ⇌ H2O + Trans cis tetradeca 2 5 dienoyl CoA | cytosol | 4.2.1.17 | PP_2136 or PP_2217 | -
ACOAD28f: acyl CoA dehydrogenase cis tetradec 5 enoyl CoA | FAD + Cis tetradec 5 enoyl CoATetradecenoyl CoA n C141d5CoA ⇌ FADH2 + Trans cis tetradeca 2 5 dienoyl CoA | cytosol | 1.3.99.2 | PP_1893 | -
ECOAH32: 3 hydroxyacyl CoA dehydratase 3 hydroxy 6Z octadecenyl CoA | S 3 hydroxy 6Z octadecenyl CoA ⇌ H2O + Trans cis octadeca 2 6 dienoyl CoA | cytosol | 4.2.1.17 | PP_2136 or PP_2217 | -
ACOAD29f: acyl CoA dehydrogenase petroselenyl CoA | FAD + Petroselenic coenzyme A ⇌ FADH2 + Trans cis octadeca 2 6 dienoyl CoA | cytosol | 1.3.99.2 | PP_1893 | -
ECOAH33: 3 hydroxyacyl CoA dehydratase 3 hydroxy 4Z hexadecenyl CoA | S 3 hydroxy 4Z hexadecenyl CoA ⇌ H2O + Trans cis hexadeca 2 4 dienoyl CoA | cytosol | 4.2.1.17 | PP_2136 or PP_2217 | -
ACOAD30f: acyl CoA dehydrogenase cis hexadec 4 enoyl CoA | FAD + Cis hexadec 4 enoyl CoA ⇌ FADH2 + Trans cis hexadeca 2 4 dienoyl CoA | cytosol | 1.3.99.2 | PP_1893 | -
ECOAH34: 3 hydroxyacyl CoA dehydratase 3 hydroxy 9Z 12Z octadec dienyl CoA | S 3 hydroxy 9Z 12Z octadecedienyl CoA ⇌ H2O + Trans cis cis octadeca 2 9 12 trienoyl CoA | cytosol | 4.2.1.17 | PP_2136 or PP_2217 | -
ACOAD31f: acyl CoA dehydrogenase linoleic coenzyme A | FAD + Linoleic coenzyme A ⇌ FADH2 + Trans cis cis octadeca 2 9 12 trienoyl CoA | cytosol | 1.3.99.2 | PP_1893 | -
ECOAH35: 3 hydroxyacyl CoA dehydratase 3 hydroxy 7Z 10Z hexadec dienyl CoA | 3-hydroxy-(7Z,10Z)-hexadecadienoyl-CoA ⇌ H2O + Trans cis cis hexadeca 2 7 10 trienoyl CoA | cytosol | 4.2.1.17 | PP_2136 or PP_2217 | -
ACOAD32f: acyl CoA dehydrogenase cis cis hexadec 7 10 dienoyl CoA | FAD + Cis cis hexadec 7 10 dienoyl CoA ⇌ FADH2 + Trans cis cis hexadeca 2 7 10 trienoyl CoA | cytosol | 1.3.99.2 | PP_1893 | -
ECOAH36: 3 hydroxyacyl CoA dehydratase 3 hydroxy 5Z 8Z tetradec dienyl CoA | S 3 hydroxy 5Z 8Z tetradecedienyl CoA ⇌ H2O + Trans cis cis tetradec 2 5 8 trienoyl CoA | cytosol | 4.2.1.17 | PP_2136 or PP_2217 | -
ACOAD33f: acyl CoA dehydrogenase cis cis tetradec 5 8 dienoyl CoA | FAD + Cis cis tetradec 5 8 dienoyl CoA ⇌ FADH2 + Trans cis cis tetradec 2 5 8 trienoyl CoA | cytosol | 1.3.99.2 | PP_1893 | -
ECOAH37: 3 hydroxyacyl CoA dehydratase 3 hydroxy 6Z dodedecenyl CoA | S 3 hydroxy 6Z dodedecenyl CoA ⇌ Trans cis dodedec 2 6 dienoyl CoA + H2O | cytosol | 4.2.1.17 | PP_2136 or PP_2217 | -
ECOAH38: 3 hydroxyacyl CoA dehydratase 3 hydroxy 4Z decenyl CoA | 3 Hydroxy 4Z decenoyl CoA ⇌ 2 trans 4 cis decadienoyl CoA + H2O | cytosol | 4.2.1.17 | PP_2136 or PP_2217 | -
24DECOAR: 2 4 dienoyl CoA reductase | 2 trans 4 cis decadienoyl CoA + H+ + NADPH → Trans-Dec-2-enoyl-CoA + NADP+ | cytosol | 1.3.1.34 | PP_2008 | -
ACOAD34f: acyl CoA dehydrogenase 4 cis decenoyl CoA | 4 cis decenoyl CoA + FAD ⇌ 2 trans 4 cis decadienoyl CoA + FADH2 | cytosol | 1.3.99.2 | PP_1893 | -
HMR_0188: fatty acid CoA ligase dodecanoate | ATP + CoA + Dodecanoate (n-C12:0) → AMP + Dodecanoyl-CoA (n-C12:0CoA) + Diphosphate | cytosol | 6.2.1.3 | PP_4549 or PP_4550 | -
FACOAL141: fatty acid CoA ligase tetradecenoate | ATP + CoA + Tetradecenoate (n-C14:1) → AMP + Diphosphate + Tetradecenoyl-CoA (n-C14:1CoA) | cytosol | 6.2.1.3 | PP_4549 or PP_4550 or 31800_02050 or 31800_02128 | -
FACOAL181d11tpp: fatty acid CoA ligase octadecenoate transport via vectoral Co A coupling | ATP [cytosol] + CoA [cytosol] + H+ [compartment p] + Vaccenic acid [compartment p] → AMP [cytosol] + H+ [cytosol] + Diphosphate [cytosol] + Vaccenyl coenzyme A [cytosol] | several | 6.2.1.3 | PP_4549 or PP_4550 or PP_2213 | -
HMR_0260: fatty acid CoA thioesterase vaccenic acic | H2O + Vaccenyl coenzyme A → CoA + H+ + Vaccenic acid | cytosol | - | PP_4762 | -
FACOAL181d6t2pp: fatty acid CoA ligase petroselenic acid transport via vectoral Co A coupling | ATP [cytosol] + CoA [cytosol] + H+ [compartment p] + Petroselaidic acid [compartment p] → AMP [cytosol] + H+ [cytosol] + Diphosphate [cytosol] + Petroselenic coenzyme A [cytosol] | several | 6.2.1.3 | PP_4549 or PP_4550 or PP_2213 | -
FACOAL182t2pp: fatty acid CoA ligase linoleic acid transport via vectoral Co A coupling | ATP [cytosol] + CoA [cytosol] + H+ [compartment p] + Linoleic acid (all cis C18:2) n-6 [compartment p] → AMP [cytosol] + H+ [cytosol] + Linoleic coenzyme A [cytosol] + Diphosphate [cytosol] | several | 6.2.1.3 | PP_4549 or PP_4550 or PP_2213 | -
FACOAE1829Z12Z: fatty acid CoA thioesterase linoleic acid | H2O + Linoleic coenzyme A → CoA + H+ + Linoleic acid (all cis C18:2) n-6 | cytosol | 3.1.2, 3.1.2.2 | PP_4762 | -
FACOAL60i: fatty acid CoA ligase hexanoate | ATP + CoA + Hexanoate (n-C6:0) → AMP + Hexanoyl-CoA (n-C6:0CoA) + Diphosphate | cytosol | 6.2.1.3 | PP_4549 or PP_4550 | -
FACOAL70t2pp: fatty acid CoA ligase heptanoate transport via vectoral Co A coupling | ATP [cytosol] + CoA [cytosol] + H+ [compartment p] + Heptanoate [compartment p] → AMP [cytosol] + H+ [cytosol] + Heptanoyl-COA [cytosol] + Diphosphate [cytosol] | several | 6.2.1.3 | PP_2213 or PP_4549 or PP_4550 | -
ACOAD10f: acyl CoA dehydrogenase heptanoyl CoA | FAD + Heptanoyl-COA ⇌ FADH2 + Hep 2 enoyl CoA | cytosol | 1.3.99.2 | PP_1893 | -
ECOAH14: 3 hydroxyacyl CoA dehydratase 3 hydroxyheptanoyl CoA | H2O + Hep 2 enoyl CoA ⇌ 3 Hydroxyheptanoyl CoA | cytosol | 4.2.1.17 | PP_2136 or PP_2217 | -
HACD10i: 3 hydroxyacyl CoA dehydrogenase 3 oxoheptaryl CoA | 3 Hydroxyheptanoyl CoA + NAD+ → 3 oxoheptanoyl CoA + H+ + NADH | cytosol | 1.1.1.35 | PP_2136 or PP_2214 | -
KAT10: acetyl CoA C acyltransferase 3 oxoheptaryl CoA | 3 oxoheptanoyl CoA + CoA → Acetyl-CoA + Pentanoyl-CoA | cytosol | 2.3.1.16 | PP_2137 or PP_2215 | -
FACOAE50: fatty acid CoA thioesterase pentanoate | H2O + Pentanoyl-CoA → CoA + H+ + Pentanoate | cytosol | - | PP_4762 | -
FACOAL50i: fatty acid CoA ligase pentanoate | ATP + CoA + Pentanoate → AMP + Diphosphate + Pentanoyl-CoA | cytosol | 6.2.1.3 | PP_4549 or PP_4550 | -
FACOAE70: fatty acid CoA thioesterase heptanoate | H2O + Heptanoyl-COA → CoA + H+ + Heptanoate | cytosol | - | PP_4762 | -
FACOAL_70_c: fatty acid CoA ligase heptanoate | ATP + CoA + Heptanoate → AMP + Heptanoyl-COA + Diphosphate | cytosol | 6.2.1.3 | PP_4549 or PP_4550 | -
FACOAL90t2pp: fatty acid CoA ligase nonanoic acid transport via vectoral Co A coupling | ATP [cytosol] + CoA [cytosol] + H+ [compartment p] + Nonanoate [compartment p] → AMP [cytosol] + H+ [cytosol] + Nonanoyl CoA [cytosol] + Diphosphate [cytosol] | several | 6.2.1.3 | PP_2213 or PP_4549 or PP_4550 | -
ACOAD11f: acyl CoA dehydrogenase nonanoyl CoA | FAD + Nonanoyl CoA ⇌ FADH2 + Nona 2 enoyl CoA | cytosol | 1.3.99.2 | PP_1893 | -
ECOAH15: 3 hydroxyacyl CoA dehydratase 3 hydroxynonanoyl CoA | H2O + Nona 2 enoyl CoA ⇌ 3 Hydroxynonanoyl CoA | cytosol | 4.2.1.17 | PP_2217 or PP_2136 | -
HACD11i: 3 hydroxyacyl CoA dehydrogenase 3 oxononaryl CoA | 3 Hydroxynonanoyl CoA + NAD+ → 3 Oxononanoyl CoA + H+ + NADH | cytosol | 1.1.1.35 | PP_2136 or PP_2214 | -
KAT11: acetyl CoA C acyltransferase 3 oxononaryl CoA | 3 Oxononanoyl CoA + CoA → Acetyl-CoA + Heptanoyl-COA | cytosol | 2.3.1.16 | PP_2137 or PP_2215 | -
FACOAE90: fatty acid CoA thioesterase nonanoate | H2O + Nonanoyl CoA → CoA + H+ + Nonanoate | cytosol | - | PP_4762 | -
FACOAL90i: fatty acid CoA ligase nonanoic acid | ATP + CoA + Nonanoate → AMP + Nonanoyl CoA + Diphosphate | cytosol | 6.2.1.3 | PP_4549 or PP_4550 | -
FACOALP100t2pp: fatty acid CoA ligase Phenyl decanoate transport via vectoral Co A coupling | ATP [cytosol] + CoA [cytosol] + H+ [compartment p] + 10 Phenyldecanoic acid [compartment p] → AMP [cytosol] + H+ [cytosol] + Phenyl Decanoyl CoA Phe C100CoA [cytosol] + Diphosphate [cytosol] | several | 6.2.1.3 | PP_4549 or PP_4550 or PP_2213 | -
ACOAD12f: acyl CoA dehydrogenase Phenyldecanoyl CoA | FAD + Phenyl Decanoyl CoA Phe C100CoA ⇌ FADH2 + Phenyl deca 2 enoyl CoA | cytosol | 1.3.99.2 | PP_1893 or PP_0368 | -
ECOAH16: 3 hydroxyacyl CoA dehydratase 3 hydroxyphenyldecanoyl CoA | H2O + Phenyl deca 2 enoyl CoA ⇌ 3 Hydroxyphenyldecanoyl CoA | cytosol | 4.2.1.17 | PP_2136 or PP_2217 | -
HACD12i: 3 hydroxyacyl CoA dehydrogenase 3 oxophenydecanoyl CoA | 3 Hydroxyphenyldecanoyl CoA + NAD+ → 3 Oxophenyldecanoyl CoA + H+ + NADH | cytosol | 1.1.1.35 | PP_2136 | -
KAT12: acetyl CoA C acyltransferase 3 oxophenyldecanoyl CoA | 3 Oxophenyldecanoyl CoA + CoA → Acetyl-CoA + Phenyl Octanoyl CoA Phe C80CoA | cytosol | 2.3.1.16 | PP_2137 | -
ACOAD14f: acyl CoA dehydrogenase Phenyloctanoyl CoA | FAD + Phenyl Octanoyl CoA Phe C80CoA ⇌ FADH2 + Phenyl octa 2 enoyl CoA | cytosol | 1.3.99.2 | PP_1893 or PP_0368 | -
ECOAH18: 3 hydroxyacyl CoA dehydratase 3 hydroxyphenyloctanoyl CoA | H2O + Phenyl octa 2 enoyl CoA ⇌ 3 Hydroxyphenyloctanoyl CoA | cytosol | 4.2.1.17 | PP_2217 or PP_2136 | -
HACD14i: 3 hydroxyacyl CoA dehydrogenase 3 oxophenyoctanoyl CoA | 3 Hydroxyphenyloctanoyl CoA + NAD+ → 3 Oxophenyloctanoyl CoA + H+ + NADH | cytosol | 1.1.1.35 | PP_2136 | -
KAT14: acetyl CoA C acyltransferase 3 oxophenyloctanoyl CoA | 3 Oxophenyloctanoyl CoA + CoA → Acetyl-CoA + Phenyl Hexanoyl CoA Phe C160CoA | cytosol | 2.3.1.16 | PP_2137 | -
ACOAD16f: acyl CoA dehydrogenase Phenylhexanoyl CoA | FAD + Phenyl Hexanoyl CoA Phe C160CoA ⇌ FADH2 + Phenyl hexa 2 enoyl CoA | cytosol | 1.3.99.2 | PP_1893 or PP_0368 | -
ECOAH20: 3 hydroxyacyl CoA dehydratase 3 hydroxyphenylhexanoyl CoA | H2O + Phenyl hexa 2 enoyl CoA ⇌ 3 Hydroxyphenylhexanoyl CoA | cytosol | 4.2.1.17 | PP_2217 or PP_2136 | -
HACD16i: 3 hydroxyacyl CoA dehydrogenase 3 oxophenyhexanoyl CoA | 3 Hydroxyphenylhexanoyl CoA + NAD+ → 3 Oxophenylhexanoyl CoA + H+ + NADH | cytosol | 1.1.1.35 | PP_2136 | -
KAT16: acetyl CoA C acyltransferase 3 oxophenylhexanoyl CoA | 3 Oxophenylhexanoyl CoA + CoA → Acetyl-CoA + 4 Phenyl butyryl CoA Phe C4CoA | cytosol | 2.3.1.16 | PP_2137 | -
ACOAD18f: acyl CoA dehydrogenase Phenylbutyryl CoA | FAD + 4 Phenyl butyryl CoA Phe C4CoA ⇌ FADH2 + 4 Phenyl but 2 enoyl CoA | cytosol | 1.3.99.2 | PP_1893 or PP_0368 | -
ECOAH22: 3 hydroxyacyl CoA dehydratase 3 hydroxyphenylbutyryl CoA | H2O + 4 Phenyl but 2 enoyl CoA ⇌ 3 Hydroxyphenylbutanoyl CoA | cytosol | 4.2.1.17 | PP_2217 or PP_2136 | -
HACD18i: 3 hydroxyacyl CoA dehydrogenase 3 oxophenybutyryl CoA | 3 Hydroxyphenylbutanoyl CoA + NAD+ → 3 Oxophenylbutanoyl CoA + H+ + NADH | cytosol | 1.1.1.35 | PP_2136 | -
KAT18: acetyl CoA C acyltransferase 3 oxophenylbutyryl CoA | 3 Oxophenylbutanoyl CoA + CoA → Acetyl-CoA + Phenylacetyl-CoA | cytosol | 2.3.1.16 | PP_2137 | -
FACOALP50t2pp: fatty acid CoA ligase Phenyl pentanoate transport via vectoral Co A coupling | ATP [cytosol] + CoA [cytosol] + H+ [compartment p] + 5 phenylvaleric acid [compartment p] → AMP [cytosol] + H+ [cytosol] + Diphosphate [cytosol] + Phenyl Pentanoyl CoA Phe C50CoA [cytosol] | several | 6.2.1.3 | PP_4549 or PP_4550 or PP_2213 | -
ACOAD17f: acyl CoA dehydrogenase Phenylpentanoyl CoA | FAD + Phenyl Pentanoyl CoA Phe C50CoA ⇌ FADH2 + Phenyl pent 2 enoyl CoA | cytosol | 1.3.99.2 | PP_1893 or PP_0368 | -
ECOAH21: 3 hydroxyacyl CoA dehydratase 3 hydroxyphenylpentanoyl CoA | H2O + Phenyl pent 2 enoyl CoA ⇌ 3 Hydroxyphenylpentanoyl CoA | cytosol | 4.2.1.17 | PP_2136 or PP_2217 | -
HACD17i: 3 hydroxyacyl CoA dehydrogenase 3 oxophenypentanoyl CoA | 3 Hydroxyphenylpentanoyl CoA + NAD+ → 3 Oxophenylpentanoyl CoA + H+ + NADH | cytosol | 1.1.1.35 | PP_2136 | -
KAT17: acetyl CoA C acyltransferase 3 oxophenylpentaoyl CoA | 3 Oxophenylpentanoyl CoA + CoA → Acetyl-CoA + 3 Phenyl propionyl CoA Phe C30 CoA | cytosol | 2.3.1.16 | PP_2137 | -
ACOAD19f: acyl CoA dehydrogenase Phenylpropionyl CoA | FAD + 3 Phenyl propionyl CoA Phe C30 CoA ⇌ Cinnamoyl CoA + FADH2 | cytosol | 1.3.99.2 | PP_1893 or PP_0368 | -
CINNMCOAH: Cinnamoyl CoA Hydrolase | Cinnamoyl CoA + H2O → Trans-Cinnamate + CoA + H+ | cytosol | - | - | -
FACOALP60t2pp: fatty acid CoA ligase Phenyl hexanoate transport via vectoral Co A coupling | ATP [cytosol] + CoA [cytosol] + H+ [compartment p] + 6 Phenylhexanoic acid [compartment p] → AMP [cytosol] + H+ [cytosol] + Phenyl Hexanoyl CoA Phe C160CoA [cytosol] + Diphosphate [cytosol] | several | 6.2.1.3 | PP_4549 or PP_4550 or PP_2213 | -
FACOALP70t2pp: fatty acid CoA ligase Phenyl heptanoate transport via vectoral Co A coupling | ATP [cytosol] + CoA [cytosol] + H+ [compartment p] + 7 Phenylheptanoic acid [compartment p] → AMP [cytosol] + H+ [cytosol] + Phenyl Heptanoyl CoA Phe C70CoA [cytosol] + Diphosphate [cytosol] | several | 6.2.1.3 | PP_4549 or PP_4550 or PP_2213 | -
ACOAD15f: acyl CoA dehydrogenase Phenylheptanoyl CoA | FAD + Phenyl Heptanoyl CoA Phe C70CoA ⇌ FADH2 + Phenyl hepta 2 enoyl CoA | cytosol | 1.3.99.2 | PP_1893 or PP_0368 | -
ECOAH19: 3 hydroxyacyl CoA dehydratase 3 hydroxyphenylheptanoyl CoA | H2O + Phenyl hepta 2 enoyl CoA ⇌ 3 Hydroxyphenylheptanoyl CoA | cytosol | 4.2.1.17 | PP_2136 or PP_2217 | -
HACD15i: 3 hydroxyacyl CoA dehydrogenase 3 oxophenyheptanoyl CoA | 3 Hydroxyphenylheptanoyl CoA + NAD+ → 3 Oxophenylheptanoyl CoA + H+ + NADH | cytosol | 1.1.1.35 | PP_2136 | -
KAT15: acetyl CoA C acyltransferase 3 oxophenylheptanoyl CoA | 3 Oxophenylheptanoyl CoA + CoA → Acetyl-CoA + Phenyl Pentanoyl CoA Phe C50CoA | cytosol | 2.3.1.16 | PP_2137 | -
FACOALP80t2pp: fatty acid CoA ligase Phenyl octanoate transport via vectoral Co A coupling | ATP [cytosol] + CoA [cytosol] + H+ [compartment p] + 8 Phenyloctanoic acid [compartment p] → AMP [cytosol] + H+ [cytosol] + Phenyl Octanoyl CoA Phe C80CoA [cytosol] + Diphosphate [cytosol] | several | 6.2.1.3 | PP_4549 or PP_4550 or PP_2213 | -
FACOALP90t2pp: fatty acid CoA ligase Phenyl nonanoate transport via vectoral Co A coupling | ATP [cytosol] + CoA [cytosol] + H+ [compartment p] + 9 Phenylnonanoic acid [compartment p] → AMP [cytosol] + H+ [cytosol] + Phenyl nonanoyl CoA Phe C90CoA [cytosol] + Diphosphate [cytosol] | several | 6.2.1.3 | PP_4549 or PP_4550 or PP_2213 | -
ACOAD13f: acyl CoA dehydrogenase Phenylnonanoyl CoA | FAD + Phenyl nonanoyl CoA Phe C90CoA ⇌ FADH2 + Phenyl nona 2 enoyl CoA | cytosol | 1.3.99.2 | PP_1893 or PP_0368 | -
ECOAH17: 3 hydroxyacyl CoA dehydratase 3 hydroxyphenylnonanoyl CoA | H2O + Phenyl nona 2 enoyl CoA ⇌ 3 Hydroxyphenylnonanoyl CoA | cytosol | 4.2.1.17 | PP_2217 or PP_2136 | -
HACD13i: 3 hydroxyacyl CoA dehydrogenase 3 oxophenynonanoyl CoA | 3 Hydroxyphenylnonanoyl CoA + NAD+ → 3 Oxophenylnonanoyl CoA + H+ + NADH | cytosol | 1.1.1.35 | PP_2136 | -
KAT13: acetyl CoA C acyltransferase 3 oxophenylnonanoyl CoA | 3 Oxophenylnonanoyl CoA + CoA → Acetyl-CoA + Phenyl Heptanoyl CoA Phe C70CoA | cytosol | 2.3.1.16 | PP_2137 | -
FACOALT60t2pp: fatty acid CoA ligase 6 acetylthiohexanoate transport via vectoral Co A coupling | 6 acetylthiohexanoic acid [compartment p] + ATP [cytosol] + CoA [cytosol] + H+ [compartment p] → 6 Acetylthiohexanoyl CoA [cytosol] + AMP [cytosol] + H+ [cytosol] + Diphosphate [cytosol] | several | 6.2.1.3 | PP_4549 or PP_4550 or PP_2213 | -
ACOAD20f: acyl CoA dehydrogenase 6 acetylthiohexanoyl CoA | 6 Acetylthiohexanoyl CoA + FAD ⇌ 6 acetylthiohex 2 enoyl CoA + FADH2 | cytosol | 1.3.99.2 | PP_1893 | -
ECOAH23: 3 hydroxyacyl CoA dehydratase 3 hydroxy 6 acetylthiohexanoyl CoA | 6 acetylthiohex 2 enoyl CoA + H2O ⇌ 3 Hydroxy 6 acetylthiohexanoyl CoA | cytosol | 4.2.1.17 | PP_2217 or PP_2136 | -
HACD19i: 3 hydroxyacyl CoA dehydrogenase 3 oxo 6acetylthiohexanoyl CoA | 3 Hydroxy 6 acetylthiohexanoyl CoA + NAD+ → 3 Oxo 6 acetylthiohexanoyl CoA + H+ + NADH | cytosol | 1.1.1.35 | PP_2136 or PP_2214 | -
KAT19: acetyl CoA C acyltransferase 3 oxo 6 acetylthiohexanoyl CoA | 3 Oxo 6 acetylthiohexanoyl CoA + CoA → 4 Acetylthiobutanoyl CoA + Acetyl-CoA | cytosol | 2.3.1.16 | PP_2215 or PP_2137 | -
ACOAD21f: acyl CoA dehydrogenase 4 acetylthiobutanoyl CoA | 4 Acetylthiobutanoyl CoA + FAD ⇌ 4 acetylthiobut 2 enoyl CoA + FADH2 | cytosol | 1.3.99.2 | PP_1893 | -
ECOAH24: 3 hydroxyacyl CoA dehydratase 3 hydroxy 4 acetylthiobutanoyl CoA | 4 acetylthiobut 2 enoyl CoA + H2O ⇌ 3 Hydroxy 4 acetylthiobutanyl CoA | cytosol | 4.2.1.17 | PP_2136 or PP_2217 | -
HACD20i: 3 hydroxyacyl CoA dehydrogenase 3 oxo 11Z octadecenyl CoA | 3 hydroxy 11Z octadecenyl CoA + NAD+ → 3 oxo 11Z octadecenyl CoA + H+ + NADH | cytosol | 1.1.1.35 | PP_2214 or PP_2136 | -
KAT20: acetyl CoA C acyltransferase cis hexadec 9 enoyl CoA | 3 oxo 11Z octadecenyl CoA + CoA → Acetyl-CoA + Hexadecenoyl-CoA (n-C16:1CoA) | cytosol | 2.3.1.16 | PP_2137 or PP_2215 | -
HACD21i: 3 hydroxyacyl CoA dehydrogenase 3 oxo 9Z hexadecenyl CoA | S 3 hydroxy 9Z hexadecenyl CoA + NAD+ → 3 oxo 9Z hexadecenyl CoA + H+ + NADH | cytosol | 1.1.1.35 | PP_2214 or PP_2136 | -
KAT21: acetyl CoA C acyltransferase cis tetradec 7 enoyl CoA | 3 oxo 9Z hexadecenyl CoA + CoA → Acetyl-CoA + Tetradecenoyl-CoA (n-C14:1CoA) | cytosol | 2.3.1.16 | PP_2137 or PP_2215 | -
HACD22i: 3 hydroxyacyl CoA dehydrogenase 3 oxo 7Z tetradecenyl CoA | S 3 hydroxy 7Z tetradecenyl CoA + NAD+ → 3 oxo 7Z tetradecenyl CoA + H+ + NADH | cytosol | 1.1.1.35 | PP_2214 or PP_2136 | -
KAT22: acetyl CoA C acyltransferase cis dodedec 5 enoyl CoA C121d5 | 3 oxo 7Z tetradecenyl CoA + CoA → Acetyl-CoA + Cis dodedec 5 enoyl CoA | cytosol | 2.3.1.16 | PP_2137 or PP_2215 | -
HACD23i: 3 hydroxyacyl CoA dehydrogenase 3 oxo 5Z dodedecenyl CoA | S 3 hydroxy 5Z dodedecenyl CoA + NAD+ → 3 oxo 5Z dodedecenyl CoA + H+ + NADH | cytosol | 1.1.1.35 | PP_2214 or PP_2136 | -
KAT23: acetyl CoA C acyltransferase cis dec 3 enoyl CoA C101d3 | 3 oxo 5Z dodedecenyl CoA + CoA → Acetyl-CoA + 1-decanoyl-CoA | cytosol | 2.3.1.16 | PP_2215 or PP_2137 | -
23CTI1: decenyl coa cis trans isomerization cis dec 3 enoyl CoA | 1-decanoyl-CoA → Trans-Dec-2-enoyl-CoA | cytosol | 5.3.3.8 | PP_2136 | -
HACD24i: 3 hydroxyacyl CoA dehydrogenase 3 oxo 9Z octadecenyl CoA | S 3 hydroxy 9Z octadecenyl CoA + NAD+ → 3 oxo 9Z octadecenyl CoA + H+ + NADH | cytosol | 1.1.1.35 | PP_2214 or PP_2136 | -
KAT24: acetyl CoA C acyltransferase cis hexadec 7 enoyl CoA | 3 oxo 9Z octadecenyl CoA + CoA → Acetyl-CoA + Cis hexadec 7 enoyl CoA | cytosol | 2.3.1.16 | PP_2137 or PP_2215 | -
HACD25i: 3 hydroxyacyl CoA dehydrogenase 3 oxo 7Z hexadecenyl CoA | S 3 hydroxy 7Z hexadecenyl CoA + NAD+ → 3 oxo 7Z hexadecenyl CoA + H+ + NADH | cytosol | 1.1.1.35 | PP_2214 or PP_2136 | -
KAT25: acetyl CoA C acyltransferase cis tetradec 5 enoyl CoA | 3 oxo 7Z hexadecenyl CoA + CoA → Acetyl-CoA + Cis tetradec 5 enoyl CoATetradecenoyl CoA n C141d5CoA | cytosol | 2.3.1.16 | PP_2137 or PP_2215 | -
HACD26i: 3 hydroxyacyl CoA dehydrogenase 3 oxo 5Z tetradecenyl CoA | 3-hydroxy-(5Z)-dodecenoyl-CoA + NAD+ → 3 oxo 5Z tetradecenyl CoA + H+ + NADH | cytosol | 1.1.1.35 | PP_2214 or PP_2136 | -
KAT26: acetyl CoA C acyltransferase cis dodedec 3 enoyl CoA C121d3 | 3 oxo 5Z tetradecenyl CoA + CoA → Acetyl-CoA + Cis dodedec 3 enoyl CoAdodedecenoyl CoA n C121d3CoA | cytosol | 2.3.1.16 | PP_2137 or PP_2215 | -
23CTI2: dodecenyl coa cis trans isomerization cis dodec 3 enoyl CoA | Cis dodedec 3 enoyl CoAdodedecenoyl CoA n C121d3CoA → Trans-Dodec-2-enoyl-CoA | cytosol | 5.3.3.8 | PP_2136 | -
HACD27i: 3 hydroxyacyl CoA dehydrogenase 3 oxo 6Z octadecenyl CoA | S 3 hydroxy 6Z octadecenyl CoA + NAD+ → 3 oxo 6Z octadecenyl CoA + H+ + NADH | cytosol | 1.1.1.35 | PP_2214 or PP_2136 | -
KAT27: acetyl CoA C acyltransferase cis hexadec 4 enoyl CoA | 3 oxo 6Z octadecenyl CoA + CoA → Acetyl-CoA + Cis hexadec 4 enoyl CoA | cytosol | 2.3.1.16 | PP_2137 or PP_2215 | -
HACD28i: 3 hydroxyacyl CoA dehydrogenase 3 oxo 4Z hexadecenyl CoA | S 3 hydroxy 4Z hexadecenyl CoA + NAD+ → 3 oxo 4Z hexadecenyl CoA + H+ + NADH | cytosol | 1.1.1.35 | PP_2214 or PP_2136 | -
KAT28: acetyl CoA C acyltransferase cis tetradec 2 enoyl CoA | 3 oxo 4Z hexadecenyl CoA + CoA → Acetyl-CoA + Cis tetradec 2 enoyl CoATetradecenoyl CoA n C141 2Z CoA | cytosol | 2.3.1.16 | PP_2137 or PP_2215 | -
CTI1: cis trans enoyl CoA isomerase cis tetradec 2 enoyl CoA | Cis tetradec 2 enoyl CoATetradecenoyl CoA n C141 2Z CoA ⇌ Trans-Tetradec-2-enoyl-CoA | cytosol | - | - | -
HACD29i: 3 hydroxyacyl CoA dehydrogenase 3 oxo 9Z 12Z octadec dienyl CoA | S 3 hydroxy 9Z 12Z octadecedienyl CoA + NAD+ → 3 oxo 9Z 12Z octadec dienyl CoA + H+ + NADH | cytosol | 1.1.1.35 | PP_2214 or PP_2136 | -
KAT29: acetyl CoA C acyltransferase cis cis hexadec 7 10 dienoyl CoA | 3 oxo 9Z 12Z octadec dienyl CoA + CoA → Acetyl-CoA + Cis cis hexadec 7 10 dienoyl CoA | cytosol | 2.3.1.16 | PP_2137 or PP_2215 | -
HACD30i: 3 hydroxyacyl CoA dehydrogenase 3 oxo 7Z 10Z hexadec dienyl CoA | 3-hydroxy-(7Z,10Z)-hexadecadienoyl-CoA + NAD+ → 3-oxo-(7Z,10Z)-hexadecadienoyl-CoA + H+ + NADH | cytosol | 1.1.1.35 | PP_2214 or PP_2136 | -
KAT30: acetyl CoA C acyltransferase cis cis tetradec 5 8 dienoyl CoA | 3-oxo-(7Z,10Z)-hexadecadienoyl-CoA + CoA → Acetyl-CoA + Cis cis tetradec 5 8 dienoyl CoA | cytosol | 2.3.1.16 | PP_2137 or PP_2215 | -
HACD31i: 3 hydroxyacyl CoA dehydrogenase 3 oxo 5Z 8Z tetradec dienyl CoA | S 3 hydroxy 5Z 8Z tetradecedienyl CoA + NAD+ → 3 oxo 5Z 8Z tetradec dienyl CoA + H+ + NADH | cytosol | 1.1.1.35 | PP_2214 or PP_2136 | -
KAT31: acetyl CoA C acyltransferase cis cis dodedec 3 6 dienoyl CoA | 3 oxo 5Z 8Z tetradec dienyl CoA + CoA → Acetyl-CoA + Cis cis dodedec 3 6 dienoyl CoA | cytosol | 2.3.1.16 | PP_2137 or PP_2215 | -
23CTI3: cis trans isomerization cis trans isomerization 3Z 6Z dodec dienoyl CoA | Cis cis dodedec 3 6 dienoyl CoA → Trans cis dodedec 2 6 dienoyl CoA | cytosol | 5.3.3.8 | PP_2136 | -
HACD32i: 3 hydroxyacyl CoA dehydrogenase 3 oxo 6Z dodedecenyl CoA | S 3 hydroxy 6Z dodedecenyl CoA + NAD+ → 3 oxo 6Z dodedecenyl CoA + H+ + NADH | cytosol | 1.1.1.35 | PP_2214 or PP_2136 | -
KAT32: acetyl CoA C acyltransferase 4 cis decenoyl CoA | 3 oxo 6Z dodedecenyl CoA + CoA → Acetyl-CoA + 4 cis decenoyl CoA | cytosol | 2.3.1.16 | PP_2137 or PP_2215 | -
HACD33i: 3 hydroxyacyl CoA dehydrogenase 3 oxo 4Z decenyl CoA | 3 Hydroxy 4Z decenoyl CoA + NAD+ → 3 oxo 4Z decenoyl CoA + H+ + NADH | cytosol | 1.1.1.35 | PP_2214 or PP_2136 | -
TAGLIPA160ex: triacylglycerol lipase extracellular hexadecanoate | H2O + Triacylglycerol hexadecanoate → 1,2-Diacyl-sn-glycerol (dihexadecanoyl, n-C16:0) + H+ + Hexadecanoate (n-C16:0) | extracellular space | 3.1.1.23 | PP_4854 | -
DAGLIPA160ex: Diacyl sn glycerol lipase extracellular hexadecanoate | 1,2-Diacyl-sn-glycerol (dihexadecanoyl, n-C16:0) + H2O → 1 Acyl sn glycerol hexadecanoate + H+ + Hexadecanoate (n-C16:0) | extracellular space | 3.1.1.3 | PP_4854 | -
MAGLIPA160ex: acylglycerol lipase extracellular hexadecanoate | 1 Acyl sn glycerol hexadecanoate + H2O → Glycerol + H+ + Hexadecanoate (n-C16:0) | extracellular space | 3.1.1.23 | PP_4854 | -
TAGLIPA180ex: triacylglycerol lipase extracellular octadecanoate | H2O + Triacylglycerol octadecanoate → 1,2-Diacyl-sn-glycerol (dioctadecanoyl, n-C18:0) + H+ + Octadecanoate (n-C18:0) | extracellular space | 3.1.1.23 | PP_4854 | -
DAGLIPA180ex: Diacyl sn glycerol lipase extracellular octadecanoate | 1,2-Diacyl-sn-glycerol (dioctadecanoyl, n-C18:0) + H2O → 1 Acyl sn glycerol octadecanoate + H+ + Octadecanoate (n-C18:0) | extracellular space | 3.1.1.3 | PP_4854 | -
MAGLIPA180ex: acylglycerol lipase extracellular octadecanoate | 1 Acyl sn glycerol octadecanoate + H2O → Glycerol + H+ + Octadecanoate (n-C18:0) | extracellular space | 3.1.1.23 | PP_4854 | -
TAGLIPA181d9ex: triacylglycerol lipase extracellular nC181d9 | H2O + Triacylglycerol nC181d9 → 1 2 Diacyl sn glycerol nC181d9 + H+ + Octadecenoate (n-C18:1) | extracellular space | 3.1.1.23 | PP_4854 | -
DAGLIPA181d9ex: Diacyl sn glycerol lipase extracellular nC181d9 | 1 2 Diacyl sn glycerol nC181d9 + H2O → 1 Acyl sn glycerol nC181d9 + H+ + Octadecenoate (n-C18:1) | extracellular space | 3.1.1.3 | PP_4854 | -
MAGLIPA181d9ex: acylglycerol lipase extracellular nC181d9 | 1 Acyl sn glycerol nC181d9 + H2O → Glycerol + H+ + Octadecenoate (n-C18:1) | extracellular space | 3.1.1.23 | PP_4854 | -
TAGLIPA182d9d12: triacylglycerol lipase extracellular nC181d9d12 | H2O + Triacylglycerol nC182d9d12 → 1 2 Diacyl sn glycerol nC182d9d12 + H+ + Linoleic acid (all cis C18:2) n-6 | extracellular space | 3.1.1.23 | PP_4854 | -
DAGLIPA182d9d12ex: Diacyl sn glycerol lipase extracellular nC181d9d12 | 1 2 Diacyl sn glycerol nC182d9d12 + H2O → 1 Acyl sn glycerol nC182d9d12 + H+ + Linoleic acid (all cis C18:2) n-6 | extracellular space | 3.1.1.3 | PP_4854 | -
MAGLIPA182d9d12ex: acylglycerol lipase extracellular nC181d9d12 | 1 Acyl sn glycerol nC182d9d12 + H2O → Glycerol + H+ + Linoleic acid (all cis C18:2) n-6 | extracellular space | 3.1.1.23 | PP_4854 | -
3HPTNCOAR: 3R_3_Hydroxypentanoyl_CoA reductase | 3-Hydroxypentoyl-CoA + NADP+ → 3 Oxopentanoyl CoA + H+ + NADPH | cytosol | - | PP_2136 | -
KAT33: 3_Oxopentanoyl_CoA thiolase | 3 Oxopentanoyl CoA + CoA → Acetyl-CoA + Propanoyl-CoA | cytosol | - | PP_2137 | -

Genes: PP_2136, PP_2008, PP_1893, PP_0368, PP_4854, PP_2217, PP_4762, PP_4549, PP_4550, 31800_02050, 31800_02128, PP_2213, PP_2214, PP_2137, PP_2215